Vitamin B6 metabolism in Synechococcus sp. (strain ATCC 27264 / PCC 7002 / PR-6)
Subsystem of Path2Models BMID000000140834, a genome-scale metabolic model of Synechococcus sp. (strain ATCC 27264 / PCC 7002 / PR-6). It holds 8 reactions and 5 genes.
The model assigns no subsystems; reactions are grouped by the KEGG pathway of their KEGG reaction, so a group may be only a fragment of its pathway. Arrows are two-way because the pipeline did not curate directions.

- H2O + dioxygen + pyridoxaminium(1+) <-> NH4(+) + hydrogen peroxide + pyridoxal in the intracellular. Pyridoxamine:oxygen oxidoreductase (deaminating) (EC 1.4.3.5), encoded by SYNPCC7002_A2591.
- H2O + pyridoxamine 5'-phosphate(1-) + dioxygen <-> NH4(+) + pyridoxal 5'-phosphate + hydrogen peroxide in the intracellular. Pyridoxamine-5'-phosphate:oxygen oxidoreductase (deaminating) (EC 1.4.3.5), encoded by SYNPCC7002_A2591.
- dioxygen + pyridoxine 5'-phosphate(2-) <-> pyridoxal 5'-phosphate + hydrogen peroxide in the intracellular. Pyridoxine 5-phosphate:oxygen oxidoreductase (EC 1.4.3.5), encoded by SYNPCC7002_A2591.
- dioxygen + pyridoxine <-> hydrogen peroxide + pyridoxal in the intracellular. Pyridoxine:oxygen oxidoreductase (deaminating) (EC 1.1.3.12, 1.4.3.5), encoded by SYNPCC7002_A2591.
- H(+) + pyridoxal + NADPH <-> pyridoxine + NADP(+) in the intracellular. Pyridoxine:NADP+ 4-oxidoreductase (EC 1.1.1.65), encoded by SYNPCC7002_A2591.
- 2 H(+) + NADH(2-) + (2S)-2-amino-3-oxo-4-(phosphonatooxy)butanoate <-> 4-(phosphonooxy)-L-threonine + NAD(+) in the intracellular. NAD-dependent threonine 4-phosphate dehydrogenase (EC 1.1.1.262), encoded by SYNPCC7002_A0671.
- H2O + 4-(phosphonooxy)-L-threonine <-> 4-hydroxy-L-threonine + phosphate in the intracellular. O-Phospho-4-hydroxy-L-threonine phospho-lyase (adding water) (EC 4.2.3.1), encoded by SYNPCC7002_A0286 or SYNPCC7002_A1402.
- H(+) + 2 H2O + pyridoxine 5'-phosphate(2-) + phosphate <-> 3-ammonio-2-oxopropyl phosphate(1-) + 1-deoxy-D-xylulose 5-phosphate(2-) in the intracellular. pyridoxine 5'-phosphate synthase (EC 2.6.99.2), encoded by SYNPCC7002_A0094.

Genes: SYNPCC7002_A2591, SYNPCC7002_A0286, SYNPCC7002_A1402, SYNPCC7002_A0671, SYNPCC7002_A0094